A KEGG organism pathway
Organism: Streptomyces sp. CMC78 (Prokaryotes > Bacteria > Actinomycetota > Streptomyces)
Genes are placed on KEGG's reference pathway by orthology. The organism may not use every step.
Only part of this genome's gene assignments is listed here.

Genes:
* eno_1 (SCMC78_45750): enolase 1/2/3 [K01689; EC 4.2.1.11]
* eno_2 (SCMC78_71480): enolase 1/2/3 [K01689; EC 4.2.1.11]
* SCMC78_19900: hypothetical protein [K03628]
* recQ (SCMC78_27700): DNA helicase RecQ [K03654; EC 5.6.2.4]
* dnaK (SCMC78_33210): molecular chaperone DnaK [K04043]
* groL_1 (SCMC78_26020): chaperonin GroEL [K04077; EC 5.6.1.7]
* groL_2 (SCMC78_31180): chaperonin GroEL [K04077; EC 5.6.1.7]
* ppk2 (SCMC78_60870): polyphosphate kinase [K22468; EC 2.7.4.34]

Name of this pathway: RNA degradation - Streptomyces sp. CMC78
KEGG pathway stcm03018
Class: Genetic Information Processing > Folding, sorting and degradation
